glycolysis III (from glucose) in an organism or community that the file does not name
Subsystem of filtered-Reactions.tbl (DriesClose/Validation-PaRMMoSaHN), a genome-scale metabolic model of an organism or community that the file does not name. It holds 39 reactions and 13 genes.

- 2-Phospho-D-glycerate <-> H2O + Phosphoenolpyruvate in the cytosol. 2-phospho-D-glycerate hydro-lyase (phosphoenolpyruvate-forming) (EC 4.2.1.11), encoded by BCPNCO_03815.
- H+ + ADP + Phosphoenolpyruvate -> Pyruvate + ATP in the cytosol. ATP:pyruvate 2-O-phosphotransferase (EC 2.7.1.40), encoded by BCPNCO_02830 or BCPNCO_05470.
- H+ + Phosphoenolpyruvate + GDP -> Pyruvate + GTP in the cytosol. GTP:pyruvate 2-O-phosphotransferase (EC 2.7.1.40), encoded by BCPNCO_02830 or BCPNCO_05470.
- H+ + Phosphoenolpyruvate + CDP -> Pyruvate + CTP in the cytosol. CTP:pyruvate 2-O-phosphotransferase (EC 2.7.1.40), encoded by BCPNCO_02830 or BCPNCO_05470.
- CTP + D-fructose-6-phosphate -> H+ + CDP + D-fructose-1,6-bisphosphate in the cytosol. CTP:D-fructose-6-phosphate 1-phosphotransferase (EC 2.7.1.11), encoded by BCPNCO_02825.
- D-fructose-1,6-bisphosphate <-> Glycerone-phosphate + Glyceraldehyde3-phosphate in the cytosol. D-fructose-1,6-bisphosphate D-glyceraldehyde-3-phosphate-lyase (glycerone-phosphate-forming) (EC 4.1.2.13, 4.1.2.7), encoded by BCPNCO_04390 or BCPNCO_19440.
- Glyceraldehyde3-phosphate <-> Glycerone-phosphate in the cytosol. D-glyceraldehyde-3-phosphate aldose-ketose-isomerase (EC 5.3.1.1), encoded by BCPNCO_03805.
- Sedoheptulose 1,7-bisphosphate <-> Glycerone-phosphate + D-Erythrose4-phosphate in the cytosol. Sedoheptulose 1,7-bisphosphate D-glyceraldehyde-3-phosphate-lyase (EC 4.1.2.13, 4.1.2.7), encoded by BCPNCO_04390 or BCPNCO_19440.
- D-fructose-1-phosphate <-> Glycerone-phosphate + D-Glyceraldehyde in the cytosol. D-Fructose 1-phosphate D-glyceraldehyde-3-phosphate-lyase (EC 4.1.2.13, 4.1.2.7), encoded by BCPNCO_04390 or BCPNCO_19440.
- 1,6-di-O-phosphonato-beta-D-fructofuranose <-> Glycerone-phosphate + Glyceraldehyde3-phosphate in the cytosol. beta-D-fructose-1,6-bisphosphate D-glyceraldehyde-3-phosphate-lyase (glycerone-phosphate-forming) (EC 4.1.2.13, 4.1.2.7), encoded by BCPNCO_04390 or BCPNCO_19440.
- Phosphate + NAD + Glyceraldehyde3-phosphate <-> H+ + NADH + 1,3-Bisphospho-D-glycerate in the cytosol. D-Glyceraldehyde-3-phosphate:NAD+ oxidoreductase(phosphorylating) (EC 1.2.1.12), encoded by BCPNCO_03795.
- ATP + 3-Phosphoglycerate <-> ADP + 1,3-Bisphospho-D-glycerate in the cytosol. ATP:3-phospho-D-glycerate 1-phosphotransferase (EC 2.7.2.3), encoded by BCPNCO_03800.
- CTP + Sedoheptulose7-phosphate -> H+ + CDP + Sedoheptulose 1,7-bisphosphate in the cytosol. CTP:Sedoheptulose 7-phosphate 1-phosphotransferase (EC 2.7.1.11), encoded by BCPNCO_02825.
- CTP + D-Tagatose 6-phosphate -> H+ + CDP + D-Tagatose 1,6-biphosphate in the cytosol. CTP:D-Tagatose 6-phosphate 1-phosphotransferase (EC 2.7.1.11), encoded by BCPNCO_02825.
- CTP + 6-O-phosphonato-beta-D-fructofuranose -> H+ + CDP + 1,6-di-O-phosphonato-beta-D-fructofuranose in the cytosol. CTP:D-fructose-6-phosphate 1-phosphotransferase (EC 2.7.1.11), encoded by BCPNCO_02825.
- H+ + UDP + Phosphoenolpyruvate -> Pyruvate + UTP in the cytosol. UTP:pyruvate 2-O-phosphotransferase (EC 2.7.1.40), encoded by BCPNCO_02830 or BCPNCO_05470.
- UTP + D-fructose-6-phosphate -> H+ + UDP + D-fructose-1,6-bisphosphate in the cytosol. UTP:D-fructose-6-phosphate 1-phosphotransferase (EC 2.7.1.11), encoded by BCPNCO_02825.
- UTP + Sedoheptulose7-phosphate -> H+ + UDP + Sedoheptulose 1,7-bisphosphate in the cytosol. UTP:Sedoheptulose 7-phosphate 1-phosphotransferase (EC 2.7.1.11), encoded by BCPNCO_02825.
- UTP + D-Tagatose 6-phosphate -> H+ + UDP + D-Tagatose 1,6-biphosphate in the cytosol. UTP:D-Tagatose 6-phosphate 1-phosphotransferase (EC 2.7.1.11), encoded by BCPNCO_02825.
- UTP + 6-O-phosphonato-beta-D-fructofuranose -> H+ + UDP + 1,6-di-O-phosphonato-beta-D-fructofuranose in the cytosol. UTP:D-fructose-6-phosphate 1-phosphotransferase (EC 2.7.1.11), encoded by BCPNCO_02825.
- H+ + Phosphoenolpyruvate + IDP -> Pyruvate + ITP in the cytosol. ITP:pyruvate 2-O-phosphotransferase (EC 2.7.1.40), encoded by BCPNCO_02830 or BCPNCO_05470.
- ITP + D-fructose-6-phosphate -> H+ + IDP + D-fructose-1,6-bisphosphate in the cytosol. ITP:D-fructose-6-phosphate 1-phosphotransferase (EC 2.7.1.11), encoded by BCPNCO_02825.
- ITP + Sedoheptulose7-phosphate -> H+ + IDP + Sedoheptulose 1,7-bisphosphate in the cytosol. ITP:Sedoheptulose 7-phosphate 1-phosphotransferase (EC 2.7.1.11), encoded by BCPNCO_02825.
- ITP + D-Tagatose 6-phosphate -> H+ + IDP + D-Tagatose 1,6-biphosphate in the cytosol. ITP:D-Tagatose 6-phosphate 1-phosphotransferase (EC 2.7.1.11), encoded by BCPNCO_02825.
- ITP + 6-O-phosphonato-beta-D-fructofuranose -> H+ + IDP + 1,6-di-O-phosphonato-beta-D-fructofuranose in the cytosol. ITP:D-fructose-6-phosphate 1-phosphotransferase (EC 2.7.1.11), encoded by BCPNCO_02825.
- H+ + Phosphoenolpyruvate + dADP -> Pyruvate + dATP in the cytosol. dATP:pyruvate 2-O-phosphotransferase (EC 2.7.1.40), encoded by BCPNCO_02830 or BCPNCO_05470.
- H+ + Phosphoenolpyruvate + dGDP -> Pyruvate + dGTP in the cytosol. dGTP:pyruvate 2-O-phosphotransferase (EC 2.7.1.40), encoded by BCPNCO_02830 or BCPNCO_05470.
- H+ + Phosphoenolpyruvate + NDP -> Pyruvate + NTP in the cytosol. NTP:pyruvate O2-phosphotransferase (EC 2.7.1.40), encoded by BCPNCO_02830 or BCPNCO_05470.
- D-glucose-6-phosphate <-> D-fructose-6-phosphate in the cytosol. D-glucose-6-phosphate aldose-ketose-isomerase (EC 5.3.1.9), encoded by BCPNCO_13750.
- ATP + D-fructose-6-phosphate -> H+ + ADP + D-fructose-1,6-bisphosphate in the cytosol. ATP:D-fructose-6-phosphate 1-phosphotransferase (EC 2.7.1.11), encoded by BCPNCO_02825.
- beta-D-Glucose 6-phosphate <-> D-fructose-6-phosphate in the cytosol. beta-D-Glucose 6-phosphate ketol-isomerase (EC 5.3.1.9), encoded by BCPNCO_13750.
- H2O + DPG -> Phosphate + 2 H+ + 3-Phosphoglycerate in the cytosol. 2,3-bisphospho-D-glycerate 2-phosphohydrolase (EC 5.4.2.11, 3.1.3.13), encoded by BCPNCO_14045.
- 2-Phospho-D-glycerate <-> 3-Phosphoglycerate in the cytosol. 2-Phospho-D-glycerate 2,3-phosphomutase (EC 5.4.2.12), encoded by BCPNCO_03810 or BCPNCO_14045.
- ATP + Sedoheptulose7-phosphate -> H+ + ADP + Sedoheptulose 1,7-bisphosphate in the cytosol. ATP:Sedoheptulose 7-phosphate 1-phosphotransferase (EC 2.7.1.11), encoded by BCPNCO_02825.
- D-glucose-6-phosphate <-> beta-D-Glucose 6-phosphate in the cytosol. alpha-D-Glucose 6-phosphate ketol-isomerase (EC 5.3.1.9), encoded by BCPNCO_13750.
- ATP + D-Tagatose 6-phosphate -> H+ + ADP + D-Tagatose 1,6-biphosphate in the cytosol. ATP:D-tagatose-6-phosphate 1-phosphotransferase (EC 2.7.1.11), encoded by BCPNCO_02825 or BCPNCO_15085.
- 3-Phospho-D-erythronate <-> H2O + Phosphoenol-4-deoxy-3-tetrulosonate in the cytosol. 3-Phospho-D-erythronate hydro-lyase (EC 4.2.1.11), encoded by BCPNCO_03815.
- 6-O-phosphonato-alpha-D-glucopyranose <-> 6-O-phosphonato-beta-D-fructofuranose in the cytosol. alpha-D-Glucose 6-phosphate ketol-isomerase (EC 5.3.1.9), encoded by BCPNCO_13750.
- ATP + 6-O-phosphonato-beta-D-fructofuranose -> H+ + ADP + 1,6-di-O-phosphonato-beta-D-fructofuranose in the cytosol. ATP:D-fructose-6-phosphate 1-phosphotransferase (EC 2.7.1.11), encoded by BCPNCO_02825.